One subsystem of AGORA 1.03 Eggerthella sp. 1_3_56FAA, a genome-scale metabolic model of Eggerthella sp. 1_3_56FAA: 3 reactions and 6 genes.

1. L-arabinitol:NADP oxidoreductase
   L-arabinitol + NADP+ ⇌ L-arabinose + H+ + NADPH  (cytosol)
   Genes: 665943.3.peg.2746

2. L-ribulose-5-phosphate 3-epimerase
   L-Ribulose 5-phosphate ⇌ L-Xylulose 5-phosphate  (cytosol)
   Genes: 665943.3.peg.283

3. UDPglucoseNAD+ oxidoreductase
   H2O + 2 NAD+ + UDPglucose ⇌ 3 H+ + 2 NADH + UDP-D-glucuronate  (cytosol)
   Genes: 665943.3.peg.2667 or 665943.3.peg.2677 or 665943.3.peg.745 or 665943.3.peg.785

Genes: 665943.3.peg.2746, 665943.3.peg.283, 665943.3.peg.2667, 665943.3.peg.2677, 665943.3.peg.745, 665943.3.peg.785

Subsystem: Pentose and glucuronate interconversions